Benzoate degradation in an organism or community that the file does not name
Subsystem of Pseudomonas_E_iridis_S13_bc10__testmultiplegenomes_RAST_fbamodel_SEED_model (TheMEMOLab/SalmonMicrobialGenomeAtlas_SMGA), a genome-scale metabolic model of an organism or community that the file does not name. It holds 6 reactions and 13 genes.
The model file names no subsystems; reactions are grouped by the subsystem or pathway that their identifiers have in BiGG, VMH, KEGG or MetaCyc, so a group may be only a fragment of its pathway.

- NADPH + O2 + H+ + 4-Hydroxybenzoate → H2O + NADP + Protocatechuate in the cytosol_0. 4 hydroxybenzoate NADPH oxygen oxidoreductase 3 hydroxylating (EC 1.14.13.2, 1.14.13.33), encoded by Pseudomonas_E_iridis_S13_bc10__testmultiplegenomes.RAST.CDS.5815.
- O2 + Protocatechuate → 2 H+ + 3-Carboxy-cis,cis-muconate in the cytosol_0. Protocatechuate:oxygen 3,4-oxidoreductase (decyclizing) (EC 1.13.11.3), encoded by Pseudomonas_E_iridis_S13_bc10__testmultiplegenomes.RAST.CDS.3161 or Pseudomonas_E_iridis_S13_bc10__testmultiplegenomes.RAST.CDS.3162.
- 4-Carboxymuconolactone ⇌ H+ + 3-Carboxy-cis,cis-muconate in the cytosol_0. 2-Carboxy-2,5-dihydro-5-oxofuran-2-acetate lyase (decyclizing) (EC 5.5.1.2), encoded by Pseudomonas_E_iridis_S13_bc10__testmultiplegenomes.RAST.CDS.3159.
- H+ + 4-Carboxymuconolactone → CO2 + 3-oxoadipate-enol-lactone in the cytosol_0. 4-Carboxymuconolactone carboxy-lyase (EC 4.1.1.44), encoded by Pseudomonas_E_iridis_S13_bc10__testmultiplegenomes.RAST.CDS.1135 or Pseudomonas_E_iridis_S13_bc10__testmultiplegenomes.RAST.CDS.3157 or Pseudomonas_E_iridis_S13_bc10__testmultiplegenomes.RAST.CDS.3624.
- H2O + 3-oxoadipate-enol-lactone → H+ + 3-Oxoadipate in the cytosol_0. 4-Carboxymethylbut-3-en-4-olide enol-lactonohydrolase (EC 3.1.1.24), encoded by Pseudomonas_E_iridis_S13_bc10__testmultiplegenomes.RAST.CDS.565 or Pseudomonas_E_iridis_S13_bc10__testmultiplegenomes.RAST.CDS.3158.
- 5 H+ + Succinyl-CoA + 3-Oxoadipate ⇌ Succinate + 3-Oxoadipyl-CoA in the cytosol_0. Succinyl-CoA:3-oxoadipate CoA-transferase (EC 2.8.3.6), encoded by Pseudomonas_E_iridis_S13_bc10__testmultiplegenomes.RAST.CDS.2181 or Pseudomonas_E_iridis_S13_bc10__testmultiplegenomes.RAST.CDS.2180 or Pseudomonas_E_iridis_S13_bc10__testmultiplegenomes.RAST.CDS.3165 or Pseudomonas_E_iridis_S13_bc10__testmultiplegenomes.RAST.CDS.3164.